Pathway: Thiamine metabolism - Halomonas sp. XH26
KEGG pathway haxh00730
Organism: Halomonas sp. XH26 (Prokaryotes > Bacteria > other Gammaproteobacteria > Halomonas)
Derived from the reference map by orthology, which does not show that the pathway is active here.
Only part of this genome's gene assignments is listed here.
Class: Metabolism > Metabolism of cofactors and vitamins

Thiamine salvage pathway, HMP/HET => TMP (module M00899, complete in this genome)
Step 1: 5-(2-Hydroxyethyl)-4-methylthiazole => 4-Methyl-5-(2-phosphooxyethyl)thiazole. ATP + 5-(2-Hydroxyethyl)-4-methylthiazole <=> ADP + 4-Methyl-5-(2-phosphooxyethyl)thiazole (R04448, EC 2.7.1.50). Catalysed by hydroxyethylthiazole kinase: thiM (J4377_01215).
Step 2: New starting compound: 4-Amino-5-hydroxymethyl-2-methylpyrimidine => 4-Amino-2-methyl-5-(phosphooxymethyl)pyrimidine. Reaction R03471.
Step 3: 4-Amino-2-methyl-5-(phosphooxymethyl)pyrimidine => 4-Amino-5-hydroxymethyl-2-methylpyrimidine diphosphate. Reaction R04509.
Step 4: 4-Amino-5-hydroxymethyl-2-methylpyrimidine diphosphate + 4-Methyl-5-(2-phosphooxyethyl)thiazole => Thiamin monophosphate. 4-Amino-5-hydroxymethyl-2-methylpyrimidine diphosphate + 4-Methyl-5-(2-phosphooxyethyl)thiazole <=> Diphosphate + Thiamin monophosphate (R03223, EC 2.5.1.3). Catalysed by thiamine-phosphate pyrophosphorylase: thiE (J4377_01210).

Thiamine biosynthesis, archaea, AIR (+ NAD+) => TMP/TPP (module M00896, partly present)
Step 1: Glycine + NAD+ => ADP-5-ethyl-4-methylthiazole-2-carboxylate. Reaction R12026.
Step 2: ADP-5-ethyl-4-methylthiazole-2-carboxylate => 2-(2-Carboxy-4-methylthiazol-5-yl)ethyl phosphate. Reaction R10711.
Step 3: New starting compound: Aminoimidazole ribotide => 4-Amino-2-methyl-5-(phosphooxymethyl)pyrimidine. Aminoimidazole ribotide + S-Adenosyl-L-methionine <=> 4-Amino-2-methyl-5-(phosphooxymethyl)pyrimidine + 5'-Deoxyadenosine + L-Methionine + Formate + CO (R03472, EC 4.1.99.17). Catalysed by phosphomethylpyrimidine synthase: thiC (J4377_04655).
Step 4: 4-Amino-2-methyl-5-(phosphooxymethyl)pyrimidine => 4-Amino-5-hydroxymethyl-2-methylpyrimidine diphosphate. Reaction R04509.
Step 5: 4-Amino-5-hydroxymethyl-2-methylpyrimidine diphosphate + 2-(2-Carboxy-4-methylthiazol-5-yl)ethyl phosphate => Thiamin monophosphate. 4-Amino-5-hydroxymethyl-2-methylpyrimidine diphosphate + 2-(2-Carboxy-4-methylthiazol-5-yl)ethyl phosphate <=> Thiamin monophosphate + Diphosphate + CO2 (R10712, EC 2.5.1.3). Catalysed by thiamine-phosphate pyrophosphorylase: thiE.
Step 6: Thiamin monophosphate => Thiamin diphosphate. ATP + Thiamin monophosphate <=> ADP + Thiamin diphosphate (R00617, EC 2.7.4.16). Catalysed by thiamine-monophosphate kinase: thiL (J4377_11985).

Further reactions
- Glycine => Iminoglycine. Glycine + Oxygen <=> Iminoglycine + Hydrogen peroxide (R07463, EC 1.4.3.19). Catalysed by glycine oxidase: thiO (J4377_02330), thiO (J4377_15505).
- Thiamin monophosphate => Thiamine. Thiamin monophosphate + H2O <=> Thiamine + Orthophosphate (R02135, EC 3.1.3.100). Catalysed by ribosome biogenesis GTPase / thiamine phosphate phosphatase: rsgA (J4377_11170).
- Thiamin diphosphate => Thiamin monophosphate. Thiamin diphosphate + H2O <=> Thiamin monophosphate + Orthophosphate (R00615, EC 3.6.1.-). Catalysed by ribosome biogenesis GTPase / thiamine phosphate phosphatase: rsgA.
- Thiamin diphosphate => Thiamin triphosphate. Thiamin diphosphate + ADP <=> Thiamin triphosphate + AMP (R11319, EC 2.7.4.3). Catalysed by adenylate kinase: adk (J4377_14675).
- D-Glyceraldehyde 3-phosphate + Pyruvate => 1-Deoxy-D-xylulose 5-phosphate. Pyruvate + D-Glyceraldehyde 3-phosphate <=> 1-Deoxy-D-xylulose 5-phosphate + CO2 (R05636, EC 2.2.1.7). Catalysed by 1-deoxy-D-xylulose-5-phosphate synthase: dxs (J4377_17740).

Modules complete in this genome
- Thiamine salvage pathway, HMP/HET => TMP (M00899)
